Fluorobenzoate degradation in Salmonella paratyphi A (strain AKU_12601)
Subsystem of Path2Models BMID000000141324, a genome-scale metabolic model of Salmonella paratyphi A (strain AKU_12601). It holds 2 reactions and 1 gene.
The model assigns no subsystems; reactions are grouped by the KEGG pathway of their KEGG reaction, so a group may be only a fragment of its pathway. Arrows are two-way because the pipeline did not curate directions.

1. 4-fluoromuconolactone lactonohydrolase, EC 3.1.1.45
   H2O + 4-Fluoromuconolactone ⇌ 2 H(+) + maleylacetate + fluoride  (intracellular)
   Genes: SSPA3546
   KEGG R08121

2. 5-fluoromuconolactone lactonohydrolase, EC 3.1.1.45
   H2O + 5-Fluoromuconolactone ⇌ 2 H(+) + maleylacetate + fluoride  (intracellular)
   Genes: SSPA3546
   KEGG R08120